One subsystem of 471876.6 (emmamglass/Bacterial_Pathogens_GENRE_Database), a genome-scale metabolic model of Streptococcus pyogenes NZ131: 26 reactions and 33 genes.
The model file names no subsystems; reactions are grouped by the subsystem or pathway that their identifiers have in BiGG, VMH, KEGG or MetaCyc, so a group may be only a fragment of its pathway.
Gene identifiers with a prefix, such as soz:Spy49_0038, appear to be sequence matches in KEGG and can belong to other species.

1. ALCOHOL-DEHYDROG-RXN, EC 1.1.1.1, 1.1.1.71
   Ethanol + NAD <-> NADH + H+ + Acetaldehyde  (cytosol)
   Genes: soz:Spy49_0038 or spb:M28_Spy0040 or std:SPPN_10495

2. Phosphoglucomutase, EC 5.4.2.2, 5.4.2.5
   Glucose-1-phosphate <-> D-glucose-6-phosphate  (cytosol)
   Genes: soz:Spy49_0970 or soz:Spy49_1159c or salx:SALLE_v1c03860

3. Glucose-6-Phosphate Isomerase, EC 5.1.3.15, 5.3.1.9
   D-glucose-6-phosphate <-> beta-D-Glucose 6-phosphate  (cytosol)
   Genes: soz:Spy49_0188 or eri:EEI45_01100

4. Salicin 6-phosphate glucohydrolase, EC 3.2.1.86
   Salicin-6P + H2O <-> Saligenin + beta-D-Glucose 6-phosphate  (cytosol)
   Genes: sph:MGAS10270_Spy0470 or soz:Spy49_1235c or soz:Spy49_1049c

5. Arbutin 6-phosphate glucohydrolase, EC 3.2.1.86
   Arbutin-6P + H2O <-> Quinol + beta-D-Glucose 6-phosphate  (cytosol)
   Genes: sph:MGAS10270_Spy0470 or soz:Spy49_1235c or soz:Spy49_1049c

6. Glucose-6-Phosphate Isomerase, EC 5.3.1.9
   beta-D-Glucose 6-phosphate <-> D-fructose-6-phosphate  (cytosol)
   Genes: soz:Spy49_0188 or eri:EEI45_01100

7. Glucokinase, EC 2.7.1.1, 2.7.1.2
   ATP + beta-D-Glucose <-> ADP + H+ + beta-D-Glucose 6-phosphate  (cytosol)
   Genes: spy:SPy_1529 or fmo:C4N19_01680 or ljo:LJ_0195 or pnr:AT302_01195 or myl:C3E77_01360

8. Enzyme N6-(Dihydrolipoyl)Lysine:Nad+ Oxidoreductase; Dihydrolipoyl Dehydrogenase, EC 1.8.1.4
   Dihydrolipoamide-E + NAD <-> Enzyme N6-(lipoyl)lysine + NADH + H+  (cytosol)
   Genes: spg:SpyM3_0664

9. Aldose 1-epimerase, EC 5.1.3.3
   D-Glucose <-> beta-D-Glucose  (cytosol)
   Genes: ssv:SSU98_0443

10. ATP:alpha-D-glucose 6-phosphotransferase, EC 2.7.1.1, 2.7.1.2
   ATP + ALPHA-D-GLUCOSE <-> ADP + H+ + 6-O-phosphonato-alpha-D-glucopyranose  (cytosol)
   Genes: spy:SPy_1529 or fmo:C4N19_01680 or ljo:LJ_0195 or pnr:AT302_01195 or myl:C3E77_01360

11. RXN-6182, EC 5.3.1.9
   6-O-phosphonato-alpha-D-glucopyranose <-> 6-O-phosphonato-beta-D-fructofuranose  (cytosol)
   Genes: soz:Spy49_0188 or eri:EEI45_01100

12. 6-phosphofructokinase, EC 2.7.1.11
   ATP + 6-O-phosphonato-beta-D-fructofuranose <-> 1,6-di-O-phosphonato-beta-D-fructofuranose + ADP + H+  (cytosol)
   Genes: spm:spyM18_1231

13. 1,6-Diphosphofructose aldolase, EC 4.1.2.13
   1,6-di-O-phosphonato-beta-D-fructofuranose <-> Glycerone-phosphate + Glyceraldehyde3-phosphate  (cytosol)
   Genes: spy:SPy_1889

14. Triosephosphate Isomerase, EC 5.3.1.1
   Glyceraldehyde3-phosphate <-> Glycerone-phosphate  (cytosol)
   Genes: spy:SPy_0613

15. D-glyceraldehyde 3-phosphate:NADP+ oxidoreductase, EC 1.2.1.9
   H2O + NADP + Glyceraldehyde3-phosphate <-> 3-Phosphoglycerate + NADPH + 2 H+  (cytosol)
   Genes: soz:Spy49_1093c

16. 3-PGK, EC 2.7.2.3
   ATP + 3-Phosphoglycerate <-> 1,3-Bisphospho-D-glycerate + ADP  (cytosol)
   Genes: soz:Spy49_1553c or dsd:GD606_04755

17. 3-phosphoglyceraldehyde dehydrogenase, EC 1.2.1.12, 1.2.1.59
   NAD + Phosphate + Glyceraldehyde3-phosphate <-> NADH + H+ + 1,3-Bisphospho-D-glycerate  (cytosol)
   Genes: spy:SPy_0274

18. 2-Phospho-D-glycerate 2,3-phosphomutase, EC 5.4.2.1, 5.4.2.11, 5.4.2.12
   3-Phosphoglycerate <-> 2-Phospho-D-glycerate  (cytosol)
   Genes: spy:SPy_1429

19. 14-3-2-protein, EC 4.2.1.11
   2-Phospho-D-glycerate <-> H2O + Phosphoenolpyruvate  (cytosol)
   Genes: spy:SPy_0731

20. ATP:pyruvate 2-O-phosphotransferase, EC 2.7.1.40
   ADP + Phosphoenolpyruvate + H+ <-> ATP + Pyruvate  (cytosol)
   Genes: spy:SPy_1282

21. pyruvate dehydrogenase E1 component alpha subunit, EC 1.2.4.1, 2.2.1.6, 4.1.1.1
   Pyruvate + TPP + H+ -> 2-Hydroxyethyl-ThPP + CO2  (cytosol)
   Genes: spyo:STAB901_04335 or spz:M5005_Spy0752

22. 2-(alpha-Hydroxyethyl)thiamine diphosphate:lipoamide, EC 1.2.4.1
   Lipoamide + 2-Hydroxyethyl-ThPP <-> TPP + S-Acetyldihydrolipoamide  (cytosol)
   Genes: spyo:STAB901_04335 or spz:M5005_Spy0752

23. DIHYDLIPACETRANS-RXN, EC 2.3.1.12
   Acetyl-CoA + Dihydrolipoamide <-> CoA + S-Acetyldihydrolipoamide  (cytosol)
   Genes: soz:Spy49_0809

24. (S)-Lactate:NAD+ oxidoreductase, EC 1.1.1.27
   L-Lactate + NAD <-> NADH + Pyruvate + H+  (cytosol)
   Genes: spy:SPy_1151

25. Protein-N(pai)-phosphohistidine:sugar N(pai)-phosphotransferase, EC 2.7.1.69
   Ursin + Protein N-pros-phosphohistidine <-> Arbutin-6P + Protein histidine  (cytosol)
   Genes: slq:M495_02255

26. Protein-N(pai)-phosphohistidine:sugar N(pai)-phosphotransferase, EC 2.7.1.69
   Salicin + Protein N-pros-phosphohistidine <-> Salicin-6P + Protein histidine  (cytosol)
   Genes: slq:M495_02255

Genes: soz:Spy49_0038, spb:M28_Spy0040, std:SPPN_10495, sph:MGAS10270_Spy0470, soz:Spy49_1235c, soz:Spy49_1049c, soz:Spy49_0970, soz:Spy49_1159c, salx:SALLE_v1c03860, spg:SpyM3_0664, soz:Spy49_0188, eri:EEI45_01100, ssv:SSU98_0443, spy:SPy_1529, fmo:C4N19_01680, ljo:LJ_0195, pnr:AT302_01195, myl:C3E77_01360, soz:Spy49_1093c, spm:spyM18_1231, spyo:STAB901_04335, spz:M5005_Spy0752, soz:Spy49_1553c, dsd:GD606_04755, slq:M495_02255, spy:SPy_1151, spy:SPy_0274, spy:SPy_0613, spy:SPy_1429, spy:SPy_1889, spy:SPy_0731, spy:SPy_1282, soz:Spy49_0809

Subsystem: Glycolysis / Gluconeogenesis